KBase model GCF_000007745.1: Exchange and demand reactions
Organism: [Mannheimia] succiniciproducens MBEL55E
129 reactions.

Boundary reactions, extracellular space, leaves the system: Gly-Gln; 5-Methylthio-D-ribose; Menaquinone 8; Amylotriose; BET; Gly-Cys; L-Aspartate; D-Mannitol; D-mannose-6-phosphate; L-methionine R-oxide; Deoxyguanosine; Gly-Met; Thymidine; Spermidine; Maltohexaose; Inosine; gly-asp-L; Vitamin B12; N-Acetyl-D-glucosamine; Fumarate; Deoxycytidine; Gly-Phe; Ornithine; Thyminose; Glycerol-3-phosphate; Thiamin; D-Methionine; Phenylpropanoate; Sorbitol; Hg2+; Sucrose; Maltose; 2-Demethylmenaquinol 8; Ala-His; Adenosine; Uracil; Ursin; Uridine; Cys-Gly; H2S2O3; Menaquinol 8; L-Malate; L-Valine; Ala-Gln; Cd2+; Cbl; L-alanylglycine; Ala-Leu; L-Methionine S-oxide; L-Glutamate; GLUM; L-Arabinose; Pb; L-Methionine; PAN; CO2; Succinate; Vitamin B12r; L-Arginine; Gly-Tyr; Guanosine; Galactose; ala-L-asp-L; Gly-Leu; ala-L-glu-L; L-Lysine; Ferrichrome; gly-glu-L; Cytidine; Deoxyadenosine; met-L-ala-L; ocdca; L-Tyrosine; Deoxyinosine; Palmitate; L-Tryptophan; Xylose; L-Leucine; L-Fucose 1-phosphate; 4-Hydroxy-benzylalcohol; D-Ribose; gly-pro-L; Myristic acid; Glycerol; PPi; Putrescine; TRHL; L-Proline; 2-keto-3-deoxygluconate; Deoxyuridine; Melibiose; Salicin; L-Isoleucine; Dulcose; D-Mannose; L-Lactate; XAN; 2-Oxoglutarate; Nicotinamide ribonucleotide; HYXN; L-Asparagine; L-Rhamnose; Choline; Formate; ala-L-Thr-L; gly-asn-L; D-glucose-6-phosphate; D-Fructose; 2-Demethylmenaquinone 8.
Boundary reactions, extracellular space, both ways: Fe2+; Ca2+; O2; H+; Sulfate; Cl-; Mn2+; fe3; K+; Co2+; Phosphate; Cu2+; Zn2+; Mg; D-Glucose; NH3; Na+; H2O.
Boundary reactions, cytosol, leaves the system: Biomass; glycogen(n-1).